Reactions with no subsystem in Prevotella bivia (metagenomic species pangenome msp_1404) (part 1 of 2)
Subsystem of Gut microbiome atlas model msp_1404, a genome-scale metabolic model of Prevotella bivia (metagenomic species pangenome msp_1404). It holds 386 reactions.

reaction | equation | compartment | EC | gene rule | PMID
rxn00106: Triphosphate phosphohydrolase | Phosphate + PPi => H2O + Triphosphate | cytosol | 3.6.1.25, 3.6.1.1 | - | -
rxn00104: ATP:polyphosphate phosphotransferase | ADP + H+ + Triphosphate => ATP + PPi | cytosol | 2.7.4.1 | - | -
rxn10052: adenylate kinase (Inorganic triphosphate) | AMP + H+ + Triphosphate <=> ADP + PPi | cytosol | 2.7.4.3 | - | -
rxn00137: Adenosine 3',5'-bisphosphate 3'(2')-phosphohydrolase | H2O + Adenosine 3-5-bisphosphate => Phosphate + AMP + H+ | cytosol | 3.1.3.7 | - | -
rxn00142: S-Adenosyl-L-homocysteine aminohydrolase | NH3 + S-Inosyl-L-homocysteine => H2O + S-Adenosyl-homocysteine + H+ | cytosol | 3.5.4.28 | - | -
rxn09557: uroporphyrinogen methyltransferase | 2 S-Adenosyl-L-methionine + UroporphyrinogenIII <=> 2 S-Adenosyl-homocysteine + 4 H+ + Sirohydrochlorin | cytosol | 2.1.1.107 | - | -
rxn12221: sirohydrochlorin ferrochelatase | Fe2+ + Sirohydrochlorin <=> 2 H+ + Siroheme | cytosol | - | - | -
Biomass_Bacteria | 54.613 H2O + 59.98 ATP + 0.001787 NAD + 4.5e-05 NADH + 0.000335 NADPH + 0.000112 NADP + 0.000168 CoA + 0.01128 NH3 + 0.000223 FAD + 0.000223 Pyridoxal phosphate + 0.000223 S-Adenosyl-L-methionine + 0.000279 Acetyl-CoA + 0.2557 L-Glutamate + 0.000223 Heme + 0.003008 Mn2+ + 0.5953 Glycine + 0.003008 Zn2+ + 0.4991 L-Alanine + 0.2091 GTP + 0.3334 L-Lysine + 0.2342 L-Aspartate + 0.000223 GSH + 0.00376 Sulfate + 0.2874 L-Arginine + 0.1298 CTP + 0.2557 L-Glutamine + 0.2097 L-Serine + 0.000223 TPP + 0.003008 Cu2+ + 0.1493 L-Methionine + 0.1401 UTP + 0.004512 Ca2+ + 0.05523 L-Tryptophan + 0.18 L-Phenylalanine + 0.134 L-Tyrosine + 3.1e-05 Malonyl-CoA + 9.8e-05 Succinyl-CoA + 0.08899 L-Cysteine + 0.000223 Tetrahydrofolate + 0.004512 Cl- + 0.4378 L-Leucine + 0.02481 dATP + 0.03327 Putrescine + 0.0921 L-Histidine + 0.000223 5-10-Methylenetetrahydrofolate + 0.2148 L-Proline + 0.2342 L-Asparagine + 0.003008 Co2+ + 0.4119 L-Valine + 0.2465 L-Threonine + 0.000223 10-Formyltetrahydrofolate + 0.000223 Chorismate + 0.000223 Riboflavin + 0.02561 dGTP + 0.007519 Mg + 0.006744 Spermidine + 0.2823 L-Isoleucine + 0.000223 5-Methyltetrahydrofolate + 0.02561 dCTP + 0.02481 TTP + 0.000223 Siroheme + 5.5e-05 Bactoprenyl diphosphate + 0.006767 Fe2+ + 0.006767 fe3 + 0.001345 two linked disacharide tripeptide murein units (uncrosslinked, middle of chain) + 0.000605 two disacharide linked murein units, tripeptide crosslinked tetrapeptide (A2pm->D-ala) (middle of chain) + 0.005381 two linked disacharide tetrapeptide murein units (uncrosslinked, middle of chain) + 0.005448 two disacharide linked murein units, tetrapeptide corsslinked tetrapeptide (A2pm->D-ala) (middle of chain) + 0.000673 three disacharide linked murein units (tetrapeptide crosslinked tetrapeptide (A2pm->D-ala) & tetrapeptide corsslinked tetrapeptide (A2pm->D-ala)) (middle of chain) => 59.81 ADP + 58.8062 Phosphate + 0.7498 PPi + 59.81 H+ + Biomass | cytosol | - | - | -
rxn00273: Acetyl-CoA:glycine C-acetyltransferase | CoA + 2-Amino-acetoacetate => Acetyl-CoA + Glycine | cytosol | 2.3.1.29 | - | -
rxn00972: Acetyl-CoA:citrate CoA-transferase | Acetyl-CoA + Citrate <=> Acetate + (3S)-Citryl-CoA | cytosol | 2.8.3.10 | - | -
rxn05833: Acyl-CoA:acetate CoA-transferase | Acetate + Acyl-CoA <=> Acetyl-CoA + Alkanate | cytosol | 2.8.3.8 | - | -
rxn01133: Acetyl-CoA:maltose O-acetyltransferase | Acetyl-CoA + Maltose => CoA + Acetyl-maltose | cytosol | 2.3.1.79 | - | -
rxn01379: Acetyl-CoA:kanamycin-B N6'-acetyltransferase | Acetyl-CoA + Bekanamycin => CoA + H+ + N6'-Acetylkanamycin-B | cytosol | 2.3.1.82 | - | -
rxn01998: dTDP-4-acetamido-4,6-dideoxy-D-glucose:2-oxoglutarate | CoA + 2-Oxoglutarate + H+ + dTDP-4-acetamido-4,6-dideoxy-D-glucose <=> Acetyl-CoA + L-Glutamate + dTDP-4-oxo-6-deoxy-D-glucose | cytosol | 2.6.1.33 | - | -
rxn08607: D-glucose O-acetyltransferase | Acetyl-CoA + D-Glucose => CoA + 6-Acetyl-D-glucose | cytosol | 2.3.1.79 | - | -
rxn08733: Acetyl-CoA:hexanoate-CoA transferase | Acetyl-CoA + Hexanoate <=> Acetate + Hexanoyl-CoA | cytosol | 2.8.3.8 | - | -
rxn06694: Acetate:citrate-(pro-3S)-lyase(thiol-form) ligase (AMP-forming) | ATP + Acetate + H+ + Citrate (pro-3S)-lyase (thiol form) <=> PPi + AMP + Citrate (pro-3S)-lyase (acetyl form) | cytosol | 6.2.1.22 | - | -
rxn01210: 10-Formyltetrahydrofolate:L-glutamate ligase (ADP-forming) | ATP + L-Glutamate + 10-Formyltetrahydrofolate => ADP + Phosphate + H+ + 10-Formyl-THF-L-glutamate | cytosol | 6.3.2.12, 6.3.2.17 | - | -
rxn06882: 10-Formyltetrahydrofolyl L-glutamate:L-glutamate gamma-ligase | ATP + L-Glutamate + 10-Formyl-THF-L-glutamate => ADP + Phosphate + H+ + 10-Formyl-THF-polyglutamate | cytosol | 6.3.2.17 | - | -
rxn02339: 4-Hydroxy-L-glutamate:2-oxoglutarate aminotransferase | 2-Oxoglutarate + 4-Hydroxy-L-glutamate <=> L-Glutamate + 4-Hydroxy-2-oxoglutarate | cytosol | 2.6.1.23, 2.6.1.1 | - | -
rxn05760: L-Glutamate:ferredoxin oxidoreductase (transaminating) | 2 L-Glutamate + Oxidizedferredoxin <=> 2-Oxoglutarate + L-Glutamine + 2 H+ + Reducedferredoxin | cytosol | 1.4.7.1 | - | -
rxn05794: Oxalosuccinate:NADP+ oxidoreductase (decarboxylating) | NADPH + CO2 + 2-Oxoglutarate => NADP + 2 H+ + Oxalosuccinate | cytosol | 1.1.1.42 | - | -
rxn05939: 2-oxoglutarate synthase (rev) | CO2 + H+ + Succinyl-CoA + Reducedferredoxin <=> CoA + 2-Oxoglutarate + Oxidizedferredoxin | cytosol | 1.2.7.3 | - | -
rxn11732 | NADH + 2-Oxoglutarate + H+ => NAD + 2-Hydroxyglutarate | cytosol | 1.1.1.95 | - | -
rxn05938 | CoA + Pyruvate + Oxidizedferredoxin => CO2 + Acetyl-CoA + H+ + Reducedferredoxin | cytosol | 1.2.7.1 | - | -
rxn05940: 2-oxobutanoate:ferredoxin 2-oxidoreductase (CoA-propionylating) | CoA + 2-Oxobutyrate + Oxidizedferredoxin <=> CO2 + H+ + Propionyl-CoA + Reducedferredoxin | cytosol | 1.2.7.1, 1.2.7.2 | - | -
rxn03094: Glycodeoxycholate amidohydrolase | H2O + Glycodeoxycholate <=> Glycine + Deoxycholate | cytosol | 3.5.1.24 | - | -
rxn08133: aminopeptidase (pro-gly) | H2O + L-Prolinylglycine <=> Glycine + L-Proline | cytosol | 3.4.11.2 | - | -
rxn09499: glycine-cleavage complex (lipoamide), mitochondrial | Glycine + H+ + Lipoamide <=> CO2 + S-aminomethyldihydrolipoamide | cytosol | 1.4.4.2 | - | -
rxn09498: glycine-cleavage system (lipoamide) irreversible, mitochondrial | Tetrahydrofolate + S-aminomethyldihydrolipoamide <=> NH3 + 5-10-Methylenetetrahydrofolate + Dihydrolipoamide | cytosol | 2.1.2.10 | - | -
rxn00909: 5-Methyltetrahyfrofolate:(acceptor) oxidoreductase | 5-10-Methylenetetrahydrofolate + FADH2 <=> FAD + 5-Methyltetrahydrofolate | cytosol | 1.5.1.20, 1.7.99.5 | - | -
rxn11007: TMDSf | 5-10-Methylenetetrahydrofolate + dUMP + FMNH2 <=> FMN + Tetrahydrofolate + dTMP | cytosol | 2.1.1.45 | - | -
rxn10951: PDH2 | CoA + Pyruvate + FMN + H+ => CO2 + Acetyl-CoA + FMNH2 | cytosol | 1.2.7.1 | - | -
rxn00685: 5,6,7,8-Tetrahydrofolate:NAD+ oxidoreductase | NAD + Tetrahydrofolate => NADH + 3 H+ + Folate | cytosol | 1.5.1.3 | - | -
rxn00687: 5,6,7,8-Tetrahydrofolate:NADP+ oxidoreductase | NADP + Tetrahydrofolate => NADPH + 3 H+ + Folate | cytosol | 1.5.1.3 | - | -
rxn01241: Dihydrolipoamide:NAD+ oxidoreductase | NAD + Dihydrolipoamide <=> NADH + H+ + Lipoamide | cytosol | 1.8.1.4 | - | -
rxn01242: pyruvate:[dihydrolipoyllysine-residue | Pyruvate + H+ + Lipoamide => CO2 + S-Acetyldihydrolipoamide | cytosol | 1.2.4.1 | - | -
rxn01244: 3-methyl-2-oxobutanoate:[dihydrolipoyllysine-residue | H+ + 3-Methyl-2-oxobutanoate + Lipoamide => CO2 + S-(2-Methylpropionyl)-dihydrolipoamide | cytosol | 1.2.4.4 | - | -
rxn01245: 4-methyl-2-oxopentanoate:[dihydrolipoyllysine-residue | H+ + 4MOP + Lipoamide => CO2 + S-(3-Methylbutanoyl)-dihydrolipoamide | cytosol | 1.2.4.4 | - | -
rxn02950: (S)-3-Methyl-2-oxopentanoate:[dihydrolipoyllysine-residue | H+ + Lipoamide + 3MOP => CO2 + S-(2-Methylbutanoyl)-dihydrolipoamide | cytosol | 1.2.4.4 | - | -
rxn06031: 4-methyl-2-oxopentanoate:[dihydrolipoyllysine-residue | H+ + 4MOP + Lipoamide => CO2 + S-(3-Methylbutanoyl)-dihydrolipoamide-E | cytosol | 1.2.4.4 | - | -
rxn06621: (S)-3-Methyl-2-oxopentanoate:[dihydrolipoyllysine-residue | H+ + Lipoamide + 3MOP => CO2 + S-(2-Methylbutanoyl)-dihydrolipoamide-E | cytosol | 1.2.4.4 | - | -
rxn09631: thiazole phosphate synthesis (xylulose 5-phosphate), yeast-specific | Glycine + H+ + L-Cysteine + D-Xylulose5-phosphate + O-Acetyl-L-homoserine => 3 H2O + CO2 + NH3 + Pyruvate + Acetate + GABA + 4-Methyl-5--2-phosphoethyl-thiazole | cytosol | - | - | -
rxn00950: Cystathionine L-homocysteine-lyase (deaminating) | H2O + Cystathionine <=> NH3 + Pyruvate + Homocysteine | cytosol | 4.4.1.8 | - | -
rxn90004 | Pyruvate + dCTP <=> Phosphoenolpyruvate + dCDP | cytosol | 2.7.1.40 | - | -
rxn00411: CTP:pyruvate O2-phosphotransferase | Phosphoenolpyruvate + CDP => Pyruvate + CTP | cytosol | 2.7.1.40 | - | -
rxn90005 | Pyruvate + TTP <=> Phosphoenolpyruvate + dTDP | cytosol | 2.7.1.40 | - | -
rxn00460: UTP:pyruvate O2-phosphotransferase | UDP + Phosphoenolpyruvate => Pyruvate + UTP | cytosol | 2.7.1.40 | - | -
rxn00556: UTP:D-fructose-6-phosphate 1-phosphotransferase | UTP + D-fructose-6-phosphate => UDP + D-fructose-1,6-bisphosphate | cytosol | 2.7.1.11 | - | -
rxn01347: UTP:Sedoheptulose 7-phosphate 1-phosphotransferase | UTP + Sedoheptulose7-phosphate => UDP + Sedoheptulose 1,7-bisphosphate | cytosol | 2.7.1.11 | - | -
rxn00517: ITP:pyruvate O2-phosphotransferase | Phosphoenolpyruvate + IDP => Pyruvate + ITP | cytosol | 2.7.1.40 | - | -
rxn00557: ITP:D-fructose-6-phosphate 1-phosphotransferase | ITP + D-fructose-6-phosphate => IDP + D-fructose-1,6-bisphosphate | cytosol | 2.7.1.11 | - | -
rxn08067: adentylate kinase (ITP) | AMP + ITP <=> ADP + IDP | cytosol | 2.7.4.3 | - | -
rxn01348: ITP:Sedoheptulose 7-phosphate 1-phosphotransferase | ITP + Sedoheptulose7-phosphate => IDP + Sedoheptulose 1,7-bisphosphate | cytosol | 2.7.1.11 | - | -
rxn00554: CTP:D-fructose-6-phosphate 1-phosphotransferase | CTP + D-fructose-6-phosphate => CDP + D-fructose-1,6-bisphosphate | cytosol | 2.7.1.11 | - | -
rxn01346: CTP:Sedoheptulose 7-phosphate 1-phosphotransferase | CTP + Sedoheptulose7-phosphate => CDP + Sedoheptulose 1,7-bisphosphate | cytosol | 2.7.1.11 | - | -
rxn08306: CDP-diacylglycerol synthetase (n-C12:0) | CTP + 1,2-didodecanoyl-sn-glycerol 3-phosphate <=> PPi + CDP-1,2-didodecanoylglycerol | cytosol | 2.7.7.41 | - | -
rxn09205: Phosphatidylserine syntase (n-C12:0) | L-Serine + CDP-1,2-didodecanoylglycerol => CMP + H+ + phosphatidylserine didodecanoyl | cytosol | 2.7.8.8 | - | -
rxn08307: CDP-diacylglycerol synthetase (n-C14:0) | CTP + 1,2-ditetradecanoyl-sn-glycerol 3-phosphate <=> PPi + CDP-1,2-ditetradecanoylglycerol | cytosol | 2.7.7.41 | - | -
rxn09206: Phosphatidylserine syntase (n-C14:0) | L-Serine + CDP-1,2-ditetradecanoylglycerol => CMP + H+ + phosphatidylserine ditetradecanoyl | cytosol | 2.7.8.8 | - | -
rxn08308: CDP-diacylglycerol synthetase (n-C14:1) | CTP + 1,2-ditetradec-7-enoyl-sn-glycerol 3-phosphate <=> PPi + CDP-1,2-ditetradec-7-enoylglycerol | cytosol | 2.7.7.41 | - | -
rxn09207: Phosphatidylserine syntase (n-C14:1) | L-Serine + CDP-1,2-ditetradec-7-enoylglycerol => CMP + H+ + phosphatidylserine ditetradec-7-enoyl | cytosol | 2.7.8.8 | - | -
rxn08309: CDP-diacylglycerol synthetase (n-C16:0) | CTP + 1,2-dihexadecanoyl-sn-glycerol 3-phosphate <=> PPi + CDP-1,2-dihexadecanoylglycerol | cytosol | 2.7.7.41 | - | -
rxn09208: Phosphatidylserine syntase (n-C16:0) | L-Serine + CDP-1,2-dihexadecanoylglycerol => CMP + H+ + phosphatidylserine dihexadecanoyl | cytosol | 2.7.8.8 | - | -
rxn08310: CDP-diacylglycerol synthetase (n-C16:1) | CTP + 1,2-dihexadec-9-enoyl-sn-glycerol 3-phosphate <=> PPi + CDP-1,2-dihexadec-9-enoylglycerol | cytosol | 2.7.7.41 | - | -
rxn09209: Phosphatidylserine syntase (n-C16:1) | L-Serine + CDP-1,2-dihexadec-9-enoylglycerol => CMP + H+ + phosphatidylserine dihexadec-9-enoyl | cytosol | 2.7.8.8 | - | -
rxn08311: CDP-diacylglycerol synthetase (n-C18:0) | CTP + 1,2-dioctadecanoyl-sn-glycerol 3-phosphate <=> PPi + CDP-1,2-dioctadecanoylglycerol | cytosol | 2.7.7.41 | - | -
rxn09210: Phosphatidylserine syntase (n-C18:0) | L-Serine + CDP-1,2-dioctadecanoylglycerol => CMP + H+ + phosphatidylserine dioctadecanoyl | cytosol | 2.7.8.8 | - | -
rxn08312: CDP-diacylglycerol synthetase (n-C18:1) | CTP + 1,2-dioctadec-11-enoyl-sn-glycerol 3-phosphate <=> PPi + CDP-1,2-dioctadec-11-enoylglycerol | cytosol | 2.7.7.41 | - | -
rxn09211: Phosphatidylserine syntase (n-C18:1) | L-Serine + CDP-1,2-dioctadec-11-enoylglycerol => CMP + H+ + phosphatidylserine dioctadec-11-enoyl | cytosol | 2.7.8.8 | - | -
rxn09237: ribonucleoside-triphosphate reductase (CTP) (flavodoxin) | CTP + flavodoxin (reduced) <=> H2O + dCTP + flavodoxin (oxidized) | cytosol | - | - | -
rxn08519: flavodoxin reductase (NADPH) | NADPH + H+ + flavodoxin (oxidized) <=> NADP + flavodoxin (reduced) | cytosol | 1.18.1.2 | - | -
rxn09235: ribonucleoside-triphosphate reductase (ATP) (flavodoxin) | ATP + flavodoxin (reduced) <=> H2O + dATP + flavodoxin (oxidized) | cytosol | - | - | -
rxn90003 | H+ + dATP + 3-Phosphoglycerate <=> dADP + 1,3-Bisphospho-D-glycerate | cytosol | 2.7.2.3 | - | -
rxn90002 | H+ + 3-Phosphoglycerate + dGTP <=> 1,3-Bisphospho-D-glycerate + dGDP | cytosol | 2.7.2.3 | - | -
rxn09616: mevalonate kinase (ctp) | CTP + Mevalonic acid => CDP + 5-phosphomevalonate | cytosol | 2.7.1.36 | - | -
rxn10003: phosphopantothenate-cysteine ligase | CTP + L-Cysteine + 4-phosphopantothenate => Phosphate + H+ + CDP + (R)-4'-Phosphopantothenoyl-L-cysteine | cytosol | 6.3.2.5 | - | -
rxn10220: isoheptadecanoyl-phosphatidate cytidylyltransferase | CTP + 1,2-diisoheptadecanoyl-sn-glycerol 3-phosphate <=> PPi + CDP-1,2-diisoheptadecanoylglycerol | cytosol | 2.7.7.41 | - | -
rxn10226: isoheptadecanoyl-CDPdiacylglycerol-serine O-phosphatidyltransferase | L-Serine + CDP-1,2-diisoheptadecanoylglycerol => CMP + H+ + Diisoheptadecanoylphosphatidylserine | cytosol | 2.7.8.8 | - | -
rxn10221: anteisoheptadecanoyl-phosphatidate cytidylyltransferase | CTP + 1,2-dianteisoheptadecanoyl-sn-glycerol 3-phosphate <=> PPi + CDP-1,2-dianteisoheptadecanoylglycerol | cytosol | 2.7.7.41 | - | -
rxn10227: anteisoheptadecanoyl-CDPdiacylglycerol-serine O-phosphatidyltransferase | L-Serine + CDP-1,2-dianteisoheptadecanoylglycerol => CMP + H+ + Dianteisoheptadecanoylphosphatidylserine | cytosol | 2.7.8.8 | - | -
rxn10222: isotetradecanoyl-phosphatidate cytidylyltransferase | CTP + 1,2-diisotetradecanoyl-sn-glycerol 3-phosphate <=> PPi + CDP-1,2-diisotetradecanoylglycerol | cytosol | 2.7.7.41 | - | -
rxn10228: isotetradecanoyl-CDPdiacylglycerol-serine O-phosphatidyltransferase | L-Serine + CDP-1,2-diisotetradecanoylglycerol => CMP + H+ + Diisotetradecanoylphosphatidylserine | cytosol | 2.7.8.8 | - | -
rxn10223: isopentadecanoyl-phosphatidate cytidylyltransferase | CTP + 1,2-diisopentadecanoyl-sn-glycerol 3-phosphate <=> PPi + CDP-1,2-diisopentadecanoylglycerol | cytosol | 2.7.7.41 | - | -
rxn10229: isopentadecanoyl-CDPdiacylglycerol-serine O-phosphatidyltransferase | L-Serine + CDP-1,2-diisopentadecanoylglycerol => CMP + H+ + Diisopentadecanoylphosphatidylserine | cytosol | 2.7.8.8 | - | -
rxn10224: anteisopentadecanoyl-phosphatidate cytidylyltransferase | CTP + 1,2-dianteisopentadecanoyl-sn-glycerol 3-phosphate <=> PPi + CDP-1,2-dianteisopentadecanoylglycerol | cytosol | 2.7.7.41 | - | -
rxn10230: anteisopentadecanoyl-CDPdiacylglycerol-serine O-phosphatidyltransferase | L-Serine + CDP-1,2-dianteisopentadecanoylglycerol => CMP + H+ + Dianteisopentadecanoylphosphatidylserine | cytosol | 2.7.8.8 | - | -
rxn10225: isohexadecanoyl-phosphatidate cytidylyltransferase | CTP + 1,2-diisohexadecanoyl-sn-glycerol 3-phosphate <=> PPi + CDP-1,2-diisohexadecanoylglycerol | cytosol | 2.7.7.41 | - | -
rxn10231: isohexadecanoyl-CDPdiacylglycerol-serine O-phosphatidyltransferase | L-Serine + CDP-1,2-diisohexadecanoylglycerol => CMP + H+ + Diisohexadecanoylphosphatidylserine | cytosol | 2.7.8.8 | - | -
rxn03095: Taurodeoxycholate amidohydrolase | H2O + Taurodeoxycholate <=> Taurine + Deoxycholate | cytosol | 3.5.1.24 | - | -
rxn00559: D-Mannose-6-phosphate ketol-isomerase | D-mannose-6-phosphate <=> D-fructose-6-phosphate | cytosol | 5.3.1.8 | - | -
rxn00551: Pyrophosphate:D-fructose-6-phosphate 1-phosphotransferase | PPi + D-fructose-6-phosphate => Phosphate + H+ + D-fructose-1,6-bisphosphate | cytosol | 2.7.1.90 | - | -
rxn00558: D-Glucose-6-phosphate ketol-isomerase | D-glucose-6-phosphate <=> D-fructose-6-phosphate | cytosol | 5.3.1.9 | - | -
rxn00585: trans-1,2-dihydrobenzene-1,2-diol:NADP+ oxidoreductase | NADP + trans-1,2-Dihydrobenzene-1,2-diol => NADPH + H+ + Catechol | cytosol | 1.3.1.20 | - | -
rxn00608: 6-Phospho-beta-D-glucosyl-(1,4)-D-gluxose glucohydrolase | H2O + cellobiose 6-phoshate => D-Glucose + D-glucose-6-phosphate | cytosol | 3.2.1.86 | - | -
rxn00223: xylose isomerase | D-Glucose <=> D-Fructose | cytosol | 5.3.1.5 | - | -
rxn00547: ATP:D-fructose 6-phosphotransferase | ATP + D-Fructose => ADP + D-fructose-6-phosphate | cytosol | 2.7.1.1, 2.7.1.4 | - | -
rxn08129: Amylomaltase (maltohexaose) | Maltose + Maltohexaose <=> D-Glucose + Maltoheptaose | cytosol | 2.4.1.25 | - | -
rxn09502: Glucokinase | ATP + D-Glucose => ADP + beta-D-Glucose 6-phosphate | cytosol | 2.7.1.2 | - | -
rxn09978: beta-glucosidase (methyl-alpha-D-glucoside) | H2O + alpha-Methyl-D-glucoside <=> D-Glucose + Methanol | cytosol | 3.2.1.21 | - | -
rxn09979: beta-glucosidase | H2O + beta-Methylglucoside <=> D-Glucose + Methanol | cytosol | 3.2.1.21 | - | -
rxn00622: Glycerophosphodiester glycerophosphohydrolase | H2O + Glycerophosphodiester => Alcohol + Glycerol-3-phosphate | cytosol | 3.1.4.46 | - | -
rxn12013: thiol-containing-reductant:hydroperoxide oxidoreductase | H2O + Alcohol + R-S-S-R => 2 RSH + ROOH | cytosol | 1.11.1.15 | - | -
rxn07199: thiol-containing-reductant:hydroperoxide oxidoreductase | 2 RSH + ROOH <=> H2O + ROH + R-S-S-R | cytosol | 1.11.1.15 | - | -
rxn00743: Glycerone phosphate phosphohydrolase (alkaline optimum) | H2O + Glycerone-phosphate => Phosphate + H+ + Glycerone | cytosol | 3.1.3.1 | - | -
rxn00796: Dethiobiotin:sulfur sulfurtransferase | 2 S + Dethiobiotin => BIOT + H2S | cytosol | 2.8.1.6 | - | -
rxn06726: Biotin:apo-[acetyl-CoA:carbondioxide ligase (ADP-forming)] ligase | ATP + H+ + BIOT + Apo-[acetyl-CoA carboxylase] => PPi + AMP + Holo-[acetyl-CoA carboxylase] | cytosol | 6.3.4.15 | - | -
rxn07581: protein N6-(octanoyl)lysine:sulfur sulfurtransferase | 2 S-Adenosyl-L-methionine + 2 H2S + Protein N6-(octanoyl)lysine => 2 L-Methionine + 2 5'-Deoxyadenosine + Protein N6-(lipoyl)lysine | cytosol | 2.8.1.8 | - | -
rxn07437: L-methionine:thioredoxin-disulfide S-oxidoreductase | H2O + L-Methionine + trdox <=> trdrd + L-Methionine (S)-S-oxide | cytosol | 1.8.4.11, 1.8.4.13 | - | -
rxn05733: cysteine synthase (Thiosulfate) | H2S2O3 + O-Acetyl-L-serine + trdrd => Acetate + Sulfite + L-Cysteine + trdox | cytosol | 4.2.99.8, 2.5.1.47, 2.5.1.49 | - | -
rxn06595: peptide-L-methionine:thioredoxin-disulfide S-oxidoreductase | H2O + trdox + Peptide-L-methionine <=> trdrd + Peptide-L-methionine (S)-S-oxide | cytosol | 1.8.4.11 | - | -
rxn06641: 2'-Deoxyribonucleoside diphosphate:oxidized-thioredoxin | trdrd + Ribonucleoside diphosphate => H2O + 2'-Deoxyribonucleoside diphosphate + trdox | cytosol | 1.17.4.1 | - | -
rxn07438: peptide-methionine:thioredoxin-disulfide S-oxidoreductase | H2O + trdox + Peptide-L-methionine <=> trdrd + Peptide-L-methionine (R)-S-oxide | cytosol | 1.8.4.12 | - | -
rxn06648: 2'-Deoxyribonucleoside triphosphate:oxydized-thioredoxin | Ribonucleoside triphosphate + trdrd => H2O + 2'-Deoxyribonucleoside triphosphate + trdox | cytosol | 1.17.4.2 | - | -
rxn00889: sn-Glycero-3-phospho-1-inositol glycerophosphohydrolase | H2O + sn-glycero-3-Phospho-1-inositol => Glycerol-3-phosphate + L-Inositol | cytosol | 3.1.4.44, 3.1.4.46 | - | -
rxn00955: S-(5-deoxy-D-ribos-5-yl)-L-homocysteine homocysteine-lyase | H2O + S-Ribosylhomocysteine => D-Ribose + Homocysteine | cytosol | 4.4.1.21 | - | -
rxn00973: citrate hydro-lyase | Citrate <=> Isocitrate | cytosol | 4.2.1.3 | - | -
rxn01228: Lactose 6-phosphate galactohydrolase | H2O + Lactose-6-phosphate => Phosphate + H+ + LACT | cytosol | 3.2.1.23 | - | -
rxn00816: Lactose galactohydrolase | H2O + LACT => D-Glucose + Galactose | cytosol | 3.2.1.108, 3.2.1.23 | - | -
rxn08582: aldose-1-epimerase | beta D-Galactose <=> Galactose | cytosol | 5.1.3.3 | - | -
rxn01684: Purine nucleoside:orthophosphate ribosyltransferase | Phosphate + H+ + Nebularine <=> Purine + Ribose 1-phosphate | cytosol | 2.4.2.1 | - | -
rxn01741: Shikimate:NADP+ 5-oxidoreductase | NADPH + H+ + 5-Dehydroshikimate => NADP + Shikimate | cytosol | 1.1.1.25 | - | -
rxn01982: 2-Acyl-sn-glycero-3-phosphocholine acylhydrolase | H2O + 3-Lysolecithin => Carboxylic acid + H+ + Glycerophosphocholine | cytosol | 3.1.1.5 | - | -
rxn02138: dTDPglucose 4-epimerase | dTDPglucose <=> dTDP-galactose | cytosol | 5.1.3.2 | - | -
rxn02195: 3'-Ribonucleotide phosphohydrolase | H2O + 3'-Ribonucleotide => Phosphate + H+ + Ribonucleoside | cytosol | 3.1.3.6 | - | -
rxn02454: Nucleoside-2',3'-cyclic-phosphate 3'-nucleotidohydrolase | H2O + 2',3'-Cyclic nucleotide => Nucleoside 3'-phosphate | cytosol | 3.1.4.16 | - | -
rxn02581: Galactosylglycerol galactohydrolase | H2O + Galactosylglycerol => Glycerol + Galactose | cytosol | 3.2.1.23 | - | -
rxn02632: (S,S)-Butane-2,3-diol:NAD+ oxidoreductase | NAD + (S,S)-2,3-Butanediol <=> NADH + H+ + (S)-Acetoin | cytosol | 1.1.1.76 | - | -
rxn02822: Digalactosylceramide galactohydrolase | H2O + Digalactosylceramide => Galactose + Cerebroside | cytosol | 3.2.1.22 | - | -
rxn02849: L-Glutaminyl-peptide gamma-gluramyltransferase (cyclizing) | H+ + L-Glutaminyl-peptide => NH3 + 5-Oxoprolyl-peptide | cytosol | 2.3.2.5 | - | -
rxn02875: N-Acetylmuramoyl-Ala amidohydrolase | H2O + N-Acetylmuramoyl-Ala <=> L-Alanine + N-Acetyl-D-muramoate | cytosol | 3.5.1.28 | - | -
rxn14346: N-Acetylmuramoyl-Ala amidohydrolase | H2O + N-Acetylmuramoyl-Ala <=> L-Alanine + N-Acetylmuramate | cytosol | 3.5.1.28 | - | -
rxn02922: Trihexosylceramide N-acetylhexosaminohydrolase | H2O + Globoside => N-Acetyl-D-chondrosamine + Trihexosylceramide | cytosol | 3.2.1.52 | - | -
rxn02936: 3-Phospho-D-erythronate hydro-lyase | 3-Phospho-D-erythronate <=> H2O + Phosphoenol-4-deoxy-3-tetrulosonate | cytosol | 4.2.1.11 | - | -
rxn03102: 1-(1-Alkenyl)-sn-glycero-3-phosphocholine acylhydrolase | H2O + 1-Alkenylglycerophosphocholine => H+ + Glycerophosphocholine + Alkenate | cytosol | 3.1.1.5 | - | -
rxn03264: ATP:L-methione S-adenosyltransferase | H2O + ATP + Selenomethionine <=> Phosphate + PPi + Se-Adenosylselenomethionine | cytosol | 2.5.1.6 | - | -
rxn03269: dTDP-6-deoxy-L-mannose:NADP+ 4-oxidoreductase | NADPH + H+ + GDP-4-oxo-L-rhamnose => NADP + GDP-L-rhamnose | cytosol | 1.1.1.133 | - | -
rxn03282 | NAD + 5beta-Cholestane-3alpha,7alpha,26-triol <=> NADH + H+ + 3alpha,7alpha-Dihydroxy-5beta-cholestan-26-al | cytosol | 1.1.1.1 | - | -
rxn03409: Undecaprenyl-diphospho-N-acetylmuramoyl-(N-acetylglucosamine)- | ATP + NH3 + Undecaprenyl-diphospho-N-acetylmuramoyl--N-acetylglucosamine-L-ala-D-glu-meso-2-6-diaminopimeloyl-D-ala-D-ala => ADP + Phosphate + H+ + Undecaprenyl-diphospho-N-acetylmuramoyl-(N-acetylglucosamine)-L-alanyl-D-glutaminyl-meso-2,6-diaminopimeloyl-D-alanyl-D-alanine | cytosol | 6.3.1.2 | - | -
rxn03462: Gal-beta1->3GalNAc-beta1->4Gal-beta1->4Glc-beta1->1'Cer | H2O + GA1 => Galactose + GA2 | cytosol | 3.2.1.23 | - | -
rxn02495: beta-D-Galactosyl-1,4-beta-D-glucosylceramide | H2O + GA2 => N-Acetyl-D-chondrosamine + LacCer | cytosol | 3.2.1.52 | - | -
rxn03465: Acylneuraminyl hydrolase | H2O + GQ1 => Neu5Ac + GT1b | cytosol | 3.2.1.18 | - | -
rxn03467 | H2O + GT1b => Neu5Ac + GD1b | cytosol | 3.2.1.18 | - | -
rxn03548 | trans-3-Chloro-2-propene-1-ol => 2 H+ + 3-Chloroallyl aldehyde | cytosol | 1.1.1.1 | - | -
rxn03549 | cis-3-Chloro-2-propene-1-ol => 2 H+ + 3-Chloroallyl aldehyde | cytosol | 1.1.1.1 | - | -
rxn03891: trans-hexaprenyltranstransferase | Isopentenyldiphosphate + all-trans-Hexaprenyl diphosphate => PPi + all-trans-Heptaprenyl diphosphate | cytosol | 2.5.1.30 | - | -
rxn12008 | Isopentenyldiphosphate + all-trans-Heptaprenyl diphosphate => PPi + Farnesylfarnesylgeraniol | cytosol | 2.5.1.- | - | -
rxn05028: (E)-octaprenyl-diphosphate:isopentenyl-diphosphate | Isopentenyldiphosphate + Farnesylfarnesylgeraniol => PPi + Solanesyl diphosphate | cytosol | 2.5.1.11 | - | -
rxn14012: (E)-nonaprenyl-diphosphate:isopentenyl-diphosphatenonaprenyltranstransferase | Isopentenyldiphosphate + Solanesyl diphosphate => PPi + all trans Decaprenyl diphosphate | cytosol | 2.5.1.- | - | -
rxn05030: di-trans,poly-cis-decaprenyl-diphosphate:isopentenyl-diphosphate | Isopentenyldiphosphate + all trans Decaprenyl diphosphate => PPi + Bactoprenyl diphosphate | cytosol | 2.5.1.31 | - | -
rxn08958: murein polymerizing transglycosylase 2 (three linked units) | Undecaprenyl-diphospho-N-acetylmuramoyl--N-acetylglucosamine-L-ala-D-glu-meso-2-6-diaminopimeloyl-D-ala-D-ala + two linked disacharide pentapeptide murein units (uncrosslinked, middle of chain) <=> Bactoprenyl diphosphate + three linked disacharide pentapeptide murein units (uncrosslinked, middle of chain) | cytosol | - | - | -
rxn08889: murein crosslinking transpeptidase 1A:(A2pm->D-ala) (periplasm) | three linked disacharide pentapeptide murein units (uncrosslinked, middle of chain) <=> 2 D-Alanine + three disacharide linked murein units (pentapeptide crosslinked tetrapeptide (A2pm->D-ala) tetrapeptide corsslinked tetrapeptide (A2pm->D-ala)) (middle of chain) | cytosol | - | - | -
rxn08890: murein D,D-carboxypeptidase (murein5px4p) (periplasm) | H2O + two disacharide linked murein units, pentapeptide crosslinked tetrapeptide (A2pm->D-ala) (middle of chain) <=> D-Alanine + two disacharide linked murein units, tetrapeptide corsslinked tetrapeptide (A2pm->D-ala) (middle of chain) | cytosol | 3.4.16.4 | - | -
rxn08891: murein D,D-carboxypeptidase (murein5px4px4p) (periplasm) | H2O + three disacharide linked murein units (pentapeptide crosslinked tetrapeptide (A2pm->D-ala) tetrapeptide corsslinked tetrapeptide (A2pm->D-ala)) (middle of chain) <=> D-Alanine + three disacharide linked murein units (tetrapeptide crosslinked tetrapeptide (A2pm->D-ala) & tetrapeptide corsslinked tetrapeptide (A2pm->D-ala)) (middle of chain) | cytosol | 3.4.16.4 | - | -
rxn08892: murein D,D-carboxypeptidase (murein5p5p) (periplasm) | H2O + two linked disacharide pentapeptide murein units (uncrosslinked, middle of chain) <=> D-Alanine + two linked disacharide pentapeptide and tetrapeptide murein units (uncrosslinked, middle of chain) | cytosol | 3.4.16.4 | - | -
rxn08893: murein D,D-carboxypeptidase (murein5p4p) (periplasm) | H2O + two linked disacharide pentapeptide and tetrapeptide murein units (uncrosslinked, middle of chain) <=> D-Alanine + two linked disacharide tetrapeptide murein units (uncrosslinked, middle of chain) | cytosol | 3.4.16.4 | - | -
rxn08894: murein D,D-carboxypeptidase (murein5p3p) (periplasm) | H2O + two linked disacharide pentapeptide and tripeptide murein units (uncrosslinked, middle of chain) <=> D-Alanine + two linked disacharide tetrapeptide and tripeptide murein units (uncrosslinked, middle of chain) | cytosol | 3.4.16.4 | - | -
rxn08929: murein L,D-carboxypeptidase (murein4p3p) (periplasm) | H2O + two linked disacharide tetrapeptide and tripeptide murein units (uncrosslinked, middle of chain) <=> D-Alanine + two linked disacharide tripeptide murein units (uncrosslinked, middle of chain) | cytosol | 3.4.17.13 | - | -
rxn08897: murein D,D-endopeptidase (murein5px4p) (periplasm) | H2O + two disacharide linked murein units, pentapeptide crosslinked tetrapeptide (A2pm->D-ala) (middle of chain) <=> two linked disacharide pentapeptide and tetrapeptide murein units (uncrosslinked, middle of chain) | cytosol | - | - | -
rxn03902: UDPMurAc(oyl-L-Ala-D-gamma-Glu-L-Lys-D-Ala-D-Ala):undecaprenyl- | Undecaprenylphosphate + UDP-N-acetylmuramoyl-L-alanyl-D-glutamyl-L-lysyl-D-alanyl-D-alanine <=> UMP + N-acetylmuramoyl-L-alanyl-D-glutamyl-L-lysyl-D-alanyl-D-alanine-diphosphoundecaprenol | cytosol | 2.7.8.13 | - | -
rxn03405: UDP-N-acetylglucosamine-N-acetylmuramyl-(pentapeptide)pyrophosphoryl-undecaprenol N-acetylglucosamine transferase | UDP-N-acetylglucosamine + N-acetylmuramoyl-L-alanyl-D-glutamyl-L-lysyl-D-alanyl-D-alanine-diphosphoundecaprenol <=> UDP + Undecaprenyl-diphospho-N-acetylmuramoyl-(N-acetylglucosamine)-L-alanyl-D-glutamyl-L-lysyl-D-alanyl-D-alanine | cytosol | 2.4.1.227 | - | -
rxn03406: Undecaprenyl-diphospho-N-acetylmuramoyl-(N-acetylglucosamine)- | ATP + NH3 + Undecaprenyl-diphospho-N-acetylmuramoyl-(N-acetylglucosamine)-L-alanyl-D-glutamyl-L-lysyl-D-alanyl-D-alanine => ADP + Phosphate + H+ + Undecaprenyl-diphospho-N-acetylmuramoyl-(N-acetylglucosamine)-L-alanyl-D-glutaminyl-L-lysyl-D-alanyl-D-alanine | cytosol | 6.3.1.2 | - | -
rxn04137: L-serine:NADP+ 3-oxidoreductase | NADPH + H+ + 2-Aminomalonate semialdehyde => NADP + L-Serine | cytosol | 1.1.1.276 | - | -
rxn10111: Phosphatidylserine syntase (Ecoli) | L-Serine + CDP-diacylglycerol => CMP + phosphatidylserine (Ecoli) | cytosol | 2.7.8.8 | - | -
rxn04676: D-xylulose-5-phosphate:thiamin diphosphate | TPP + D-Xylulose5-phosphate <=> Glyceraldehyde3-phosphate + 2-(1,2-Dihydroxyethyl)-TPP | cytosol | 2.2.1.1, 2.2.1.3 | - | -
rxn04678: D-Sedoheptulose-7-phosphate:thiamin diphosphate | TPP + Sedoheptulose7-phosphate <=> ribose-5-phosphate + 2-(1,2-Dihydroxyethyl)-TPP | cytosol | 2.2.1.1 | - | -
rxn04866 | NADPH + H+ + GDP-4-keto-6-L-deoxygalactose => NADP + GDP-L-fucose | cytosol | 1.1.1.271 | - | -
rxn04943: L-iditol:NAD+ 2-oxidoreductase | NADH + H+ + L-Sorbose => NAD + L-Iditol | cytosol | 1.1.1.14 | - | -
rxn05050: 5'-ribonucleotide phosphohydrolase | H2O + 5'-Ribonucleotide => Phosphate + H+ + Ribonucleoside | cytosol | 3.1.3.5 | - | -
rxn05247: FACOAL140(ISO) | ATP + CoA + H+ + fa1 => PPi + AMP + fa1coa | cytosol | 6.2.1.3 | - | -
rxn10216: isotetradecanoyl-1-acylglycerol-3-phosphate O-acyltransferase | fa1coa + 1-isotetradecanoyl-sn-glycerol 3-phosphate => CoA + 1,2-diisotetradecanoyl-sn-glycerol 3-phosphate | cytosol | 2.3.1.51 | - | -
rxn05248: FACOAL150(anteiso) | ATP + CoA + H+ + fa4 => PPi + AMP + fa4coa | cytosol | 6.2.1.3 | - | -
rxn10218: anteisopentadecanoyl-1-acylglycerol-3-phosphate O-acyltransferase | fa4coa + 1-anteisopentadecanoyl-sn-glycerol 3-phosphate => CoA + 1,2-dianteisopentadecanoyl-sn-glycerol 3-phosphate | cytosol | 2.3.1.51 | - | -
rxn05249: FACOAL150(ISO) | ATP + CoA + H+ + fa3 => PPi + AMP + fa3coa | cytosol | 6.2.1.3 | - | -
rxn10217: isopentadecanoyl-1-acylglycerol-3-phosphate O-acyltransferase | fa3coa + 1-isopentadecanoyl-sn-glycerol 3-phosphate => CoA + 1,2-diisopentadecanoyl-sn-glycerol 3-phosphate | cytosol | 2.3.1.51 | - | -
rxn05250: FACOAL160(ISO) | ATP + CoA + H+ + fa6 => PPi + AMP + fa6coa | cytosol | 6.2.1.3 | - | -
rxn10219: isohexadecanoyl-1-acylglycerol-3-phosphate O-acyltransferase | fa6coa + 1-isohexadecanoyl-sn-glycerol 3-phosphate => CoA + 1,2-diisohexadecanoyl-sn-glycerol 3-phosphate | cytosol | 2.3.1.51 | - | -
rxn05251: FACOAL170(anteiso) | ATP + CoA + H+ + fa12 => PPi + AMP + fa12coa | cytosol | 6.2.1.3 | - | -
rxn10215: anteisoheptadecanoyl-1-acylglycerol-3-phosphate O-acyltransferase | fa12coa + 1-anteisoheptadecanoyl-sn-glycerol 3-phosphate => CoA + 1,2-dianteisoheptadecanoyl-sn-glycerol 3-phosphate | cytosol | 2.3.1.51 | - | -
rxn05252: FACOAL170(ISO) | ATP + CoA + H+ + fa11 => PPi + AMP + fa11coa | cytosol | 6.2.1.3 | - | -
rxn10214: isoheptadecanoyl-1-acylglycerol-3-phosphate O-acyltransferase | fa11coa + 1-isoheptadecanoyl-sn-glycerol 3-phosphate => CoA + 1,2-diisoheptadecanoyl-sn-glycerol 3-phosphate | cytosol | 2.3.1.51 | - | -
rxn05762: Chloride:hydrogen-peroxide oxidoreductase | H2O2 + 2 Cl- + 2 RH <=> 2 H2O + 2 RCl | cytosol | 1.11.1.10 | - | -
rxn13963: chloride:hydrogen-peroxide oxidoreductase | H2O2 + Cl- + RH <=> 2 H2O + RCl | cytosol | 1.11.1.10 | - | -
rxn05778 | NADH + NH3 + 2-Oxo acid => H2O + NAD + alpha-Amino acid | cytosol | 1.4.1.1, 1.4.1.2, 1.4.1.3, 1.4.1.4, 1.4.1.5, 1.4.1.7, 1.4.1.8, 1.4.1.9, 1.4.1.10, 1.4.1.12, 1.4.1.15, 1.4.1.19, 1.4.1.20 | - | -
rxn05779 | NADPH + NH3 + 2-Oxo acid => H2O + NADP + alpha-Amino acid | cytosol | 1.4.1.1, 1.4.1.2, 1.4.1.3, 1.4.1.4, 1.4.1.5, 1.4.1.7, 1.4.1.8, 1.4.1.9, 1.4.1.10, 1.4.1.12, 1.4.1.15, 1.4.1.19, 1.4.1.20 | - | -
rxn05872: Secondary_alcohol:NAD+ oxidoreductase | NADH + H+ + Ketone => NAD + Secondary alcohol | cytosol | 1.1.1.1 | - | -
rxn05874: Orthophosphoric-monoester phosphohydrolase (alkaline optimum) | H2O + Phosphate monoester => Phosphate + Alcohol + H+ | cytosol | 3.1.3.1, 3.1.3.2 | - | -
rxn05927: Dethiobiotin:sulfur sulfurtransferase | 2 S-Adenosyl-L-methionine + S + Dethiobiotin => 2 L-Methionine + BIOT + 2 5'-Deoxyadenosine | cytosol | 2.8.1.6 | - | -
rxn05962: 2-Lysophosphatidylcholine acylhydrolase | 2 H2O + Lecithin => 2 Carboxylic acid + 2 H+ + Glycerophosphocholine | cytosol | 3.1.1.5 | - | -
rxn05990: triacylglycerol acylhydrolase | H2O + Triglyceride => Carboxylic acid + H+ + 1,2-Diacyl-sn-glycerol | cytosol | 3.1.1.3, 3.1.1.34, 3.1.1.79 | - | -
rxn06218: 1,2-Diacyl-sn-glycerol acylhydrolase | H2O + 1,2-Diacyl-sn-glycerol => Carboxylic acid + H+ + 2-Glyceride | cytosol | 3.1.1.3 | - | -
rxn05994: acyl-[acyl-carrier-protein]:NAD+ oxidoreductase | NADH + H+ + trans-2,3-Dehydroacyl-[acyl-carrier protein] => NAD + Acyl-[acyl-carrier protein] | cytosol | 1.3.1.9 | - | -